A KEGG organism pathway
Organism: Mediterraneibacter flintii 13CB18C
Genes are placed on KEGG's reference pathway by orthology. The organism may not use every step.
Only part of this genome's gene assignments is listed here.

## Reactions
- D-Glyceraldehyde 3-phosphate <=> Glycerone phosphate (R01015, EC 5.3.1.1). Catalysed by triosephosphate isomerase (TIM): tpiA (Meflin_20910).
- D-Erythrose 4-phosphate + D-Fructose 6-phosphate <=> Sedoheptulose 7-phosphate + D-Glyceraldehyde 3-phosphate. Sedoheptulose 7-phosphate + D-Glyceraldehyde 3-phosphate <=> D-Erythrose 4-phosphate + D-Fructose 6-phosphate (R08575, EC 2.2.1.2). Catalysed by transaldolase: fsa (Meflin_01580).
- Pyruvate => Phosphoenolpyruvate. ATP + Pyruvate + Orthophosphate <=> AMP + Phosphoenolpyruvate + Diphosphate (R00206, EC 2.7.9.1). Catalysed by pyruvate, orthophosphate dikinase: ppdK (Meflin_25560).
- Phosphoenolpyruvate => Pyruvate. ATP + Pyruvate <=> ADP + Phosphoenolpyruvate (R00200, EC 2.7.1.40). Catalysed by pyruvate kinase: pyk (Meflin_20770).
- Acetyl phosphate <=> Acetyl-CoA. Acetyl-CoA + Orthophosphate <=> CoA + Acetyl phosphate (R00230, EC 2.3.1.8). Catalysed by putative phosphotransacetylase: Meflin_31520.
- L-Serine => Ammonia + Pyruvate. L-Serine <=> Pyruvate + Ammonia (R00220, EC 4.3.1.19). Catalysed by threonine dehydratase: ilvA (Meflin_20550).

The pathway described above: Carbon metabolism - Mediterraneibacter flintii 13CB18C
KEGG pathway mfln01200
Class: Pathway map
